Phenylobacterium-zucineum (paromita98/RECONSTRUCTION-OF-GENOME-SCALE-METABOLIC-MODEL): palmitate biosynthesis II (type II fatty acid synthase)
Organism: Phenylobacterium zucineum
96 reactions and 25 genes.

1. Butanoate:CoA ligase (AMP-forming) (rxn00873_c0), EC 6.2.1.2, 6.2.1.3
   ATP + CoA + Butyrate → H+ + AMP + PPi + Butyryl-CoA  (cytosol)
   Genes: NC_011144_1_2306862_2308418 or NC_011144_1_2389180_2390715

2. Palmitate:CoA ligase (AMP-forming) (rxn00947_c0), EC 6.2.1.2, 6.2.1.3
   ATP + CoA + Palmitate → H+ + AMP + PPi + Palmitoyl-CoA  (cytosol)
   Genes: NC_011144_1_2306862_2308418 or NC_011144_1_2389180_2390715

3. FACOAL140(ISO) (rxn05247_c0), EC 6.2.1.2, 6.2.1.3
   ATP + CoA + fa1 → AMP + PPi + fa1coa  (cytosol)
   Genes: NC_011144_1_2306862_2308418 or NC_011144_1_2389180_2390715

4. FACOAL150(anteiso) (rxn05248_c0), EC 6.2.1.2, 6.2.1.3
   ATP + CoA + fa4 → AMP + PPi + fa4coa  (cytosol)
   Genes: NC_011144_1_2306862_2308418 or NC_011144_1_2389180_2390715

5. FACOAL150(ISO) (rxn05249_c0), EC 6.2.1.2, 6.2.1.3
   ATP + CoA + fa3 → AMP + PPi + fa3coa  (cytosol)
   Genes: NC_011144_1_2306862_2308418 or NC_011144_1_2389180_2390715

6. FACOAL160(ISO) (rxn05250_c0), EC 6.2.1.2, 6.2.1.3
   ATP + CoA + fa6 → AMP + PPi + fa6coa  (cytosol)
   Genes: NC_011144_1_2306862_2308418 or NC_011144_1_2389180_2390715

7. FACOAL170(anteiso) (rxn05251_c0), EC 6.2.1.2, 6.2.1.3
   ATP + CoA + fa12 → AMP + PPi + fa12coa  (cytosol)
   Genes: NC_011144_1_2306862_2308418 or NC_011144_1_2389180_2390715

8. FACOAL170(ISO) (rxn05252_c0), EC 6.2.1.2, 6.2.1.3
   ATP + CoA + fa11 → AMP + PPi + fa11coa  (cytosol)
   Genes: NC_011144_1_2306862_2308418 or NC_011144_1_2389180_2390715

9. Dodecanoyl-[acyl-carrier protein]:malonyl-CoA C-acyltransferase(decarboxylating, oxoacyl- and enoyl-reducing) (rxn05324_c0), EC 2.3.1.86
   H+ + NADH + (2E)-Dodecenoyl-[acp] → NAD + Dodecanoyl-ACP  (cytosol)
   Genes: NC_011144_1_1326487_1327887 or NC_011144_1_1526138_1527742 or NC_011144_1_2136896_2138434 or NC_011144_1_2306868_2308439 or NC_011144_1_23624_22857 or NC_011144_1_2389174_2390700 or NC_011144_1_2878991_2877495 or NC_011144_1_2881995_2880433 or NC_011144_1_3138353_3136779 or NC_011144_1_3489479_3490900 or NC_011144_1_3738703_3737072 or NC_011144_1_726438_727973

10. dodecanoyl-[acyl-carrier-protein]:malonyl-[acyl-carrier-protein] C-acyltransferase (decarboxylating) (rxn05345_c0), EC 2.3.1.179, 2.3.1.41
   H+ + Dodecanoyl-ACP + Malonyl-acyl-carrierprotein- → CO2 + 3-oxotetradecanoyl-acp + ACP  (cytosol)
   Genes: NC_011144_1_1326487_1327887 or NC_011144_1_1526138_1527742 or NC_011144_1_1760695_1761966 or NC_011144_1_1866326_1865367 or NC_011144_1_2136896_2138434 or NC_011144_1_2306868_2308439 or NC_011144_1_2389174_2390700 or NC_011144_1_25168_23960 or NC_011144_1_2878991_2877495 or NC_011144_1_2881995_2880433 or NC_011144_1_3138353_3136779 or NC_011144_1_3489479_3490900 or NC_011144_1_3738703_3737072 or NC_011144_1_726438_727973

11. (3R)-3-Hydroxytetradecanoyl-[acyl-carrier-protein]:NADP+ oxidoreductase (rxn05342_c0), EC 2.3.1.86
   NADP + HMA ⇌ H+ + NADPH + 3-oxotetradecanoyl-acp  (cytosol)
   Genes: NC_011144_1_1326487_1327887 or NC_011144_1_1526138_1527742 or NC_011144_1_1759508_1760245 or NC_011144_1_2136896_2138434 or NC_011144_1_2306868_2308439 or NC_011144_1_2389174_2390700 or NC_011144_1_2878991_2877495 or NC_011144_1_2881995_2880433 or NC_011144_1_3138353_3136779 or NC_011144_1_3489479_3490900 or NC_011144_1_3738703_3737072 or NC_011144_1_726438_727973

12. Dodecanoyl-[acyl-carrier-protein] hydrolase (rxn06556_c0), EC 3.1.2.21
   H2O + Dodecanoyl-ACP → H+ + ACP + ddca  (cytosol)
   Genes: NC_011143_1_166712_164898 or NC_011143_1_252048_249799 or NC_011144_1_1187991_1190270 or NC_011144_1_1671733_1669280 or NC_011144_1_1673656_1675590 or NC_011144_1_3221636_3219561

13. acyl-coenzyme A ligase (rxn09452_c0), EC 6.2.1.2, 6.2.1.3
   ATP + CoA + ddca → H+ + AMP + PPi + Lauroyl-CoA  (cytosol)
   Genes: NC_011144_1_2306862_2308418 or NC_011144_1_2389180_2390715

14. (3R)-3-Hydroxybutanoyl-[acyl-carrier-protein] hydro-lyase (rxn05329_c0), EC 4.2.1.59, 4.2.1.58, 4.2.1.60, 4.2.1.61
   (R)-3-Hydroxybutanoyl-[acyl-carrier protein] → H2O + But-2-enoyl-[acyl-carrier protein]  (cytosol)
   Genes: NC_011144_1_25713_25213

15. Butyryl-[acyl-carrier protein]:malonyl-CoA C-acyltransferase(decarboxylating, oxoacyl- and enoyl-reducing) (rxn05322_c0), EC 2.3.1.86
   H+ + NADH + But-2-enoyl-[acyl-carrier protein] → NAD + Butyryl-ACP  (cytosol)
   Genes: NC_011144_1_1326487_1327887 or NC_011144_1_1526138_1527742 or NC_011144_1_2136896_2138434 or NC_011144_1_2306868_2308439 or NC_011144_1_23624_22857 or NC_011144_1_2389174_2390700 or NC_011144_1_2878991_2877495 or NC_011144_1_2881995_2880433 or NC_011144_1_3138353_3136779 or NC_011144_1_3489479_3490900 or NC_011144_1_3738703_3737072 or NC_011144_1_726438_727973

16. butyryl-[acyl-carrier protein]:malonyl-[acyl-carrier-protein] C-acyltransferase (decarboxylating) (rxn05346_c0), EC 2.3.1.179, 2.3.1.41
   H+ + Butyryl-ACP + Malonyl-acyl-carrierprotein- → CO2 + 3-Oxohexanoyl-[acp] + ACP  (cytosol)
   Genes: NC_011144_1_1326487_1327887 or NC_011144_1_1526138_1527742 or NC_011144_1_1760695_1761966 or NC_011144_1_1866326_1865367 or NC_011144_1_2136896_2138434 or NC_011144_1_2306868_2308439 or NC_011144_1_2389174_2390700 or NC_011144_1_25168_23960 or NC_011144_1_2878991_2877495 or NC_011144_1_2881995_2880433 or NC_011144_1_3138353_3136779 or NC_011144_1_3489479_3490900 or NC_011144_1_3738703_3737072 or NC_011144_1_726438_727973

17. (3R)-3-Hydroxyhexanoyl-[acyl-carrier-protein]:NADP+ oxidoreductase (rxn05337_c0), EC 2.3.1.86
   NADP + D-3-Hydroxyhexanoyl-[acp] ⇌ H+ + NADPH + 3-Oxohexanoyl-[acp]  (cytosol)
   Genes: NC_011144_1_1326487_1327887 or NC_011144_1_1526138_1527742 or NC_011144_1_1759508_1760245 or NC_011144_1_2136896_2138434 or NC_011144_1_2306868_2308439 or NC_011144_1_2389174_2390700 or NC_011144_1_2878991_2877495 or NC_011144_1_2881995_2880433 or NC_011144_1_3138353_3136779 or NC_011144_1_3489479_3490900 or NC_011144_1_3738703_3737072 or NC_011144_1_726438_727973

18. 3-hydroxyacyl-[acyl-carrier-protein] dehydratase (n-C4:0) (rxn07981_c0), EC 4.2.1.59, 4.2.1.58, 4.2.1.60, 4.2.1.61
   (R)-3-Hydroxyacyl-[acyl-carrier protein] ⇌ H2O + But-2-enoyl-[acyl-carrier protein]  (cytosol)
   Genes: NC_011144_1_25713_25213

19. (3R)-3-Hydroxybutanoyl-[acyl-carrier-protein] hydro-lyase (rxn05330_c0), EC 2.3.1.86
   D-3-Hydroxyhexanoyl-[acp] ⇌ H2O + (2E)-Hexenoyl-[acp]  (cytosol)
   Genes: NC_011144_1_1326487_1327887 or NC_011144_1_1526138_1527742 or NC_011144_1_2136896_2138434 or NC_011144_1_2306868_2308439 or NC_011144_1_2389174_2390700 or NC_011144_1_25713_25213 or NC_011144_1_2878991_2877495 or NC_011144_1_2881995_2880433 or NC_011144_1_3138353_3136779 or NC_011144_1_3489479_3490900 or NC_011144_1_3738703_3737072 or NC_011144_1_726438_727973

20. Hexanoyl-[acyl-carrier protein]:malonyl-CoA C-acyltransferase(decarboxylating, oxoacyl- and enoyl-reducing) (rxn05326_c0), EC 2.3.1.86
   H+ + NADH + (2E)-Hexenoyl-[acp] → NAD + Hexanoyl-ACP  (cytosol)
   Genes: NC_011144_1_1326487_1327887 or NC_011144_1_1526138_1527742 or NC_011144_1_2136896_2138434 or NC_011144_1_2306868_2308439 or NC_011144_1_23624_22857 or NC_011144_1_2389174_2390700 or NC_011144_1_2878991_2877495 or NC_011144_1_2881995_2880433 or NC_011144_1_3138353_3136779 or NC_011144_1_3489479_3490900 or NC_011144_1_3738703_3737072 or NC_011144_1_726438_727973

21. hexanoyl-[acyl-carrier protein]:malonyl-[acyl-carrier-protein] C-acyltransferase (decarboxylating) (rxn05350_c0), EC 2.3.1.179, 2.3.1.41
   H+ + Hexanoyl-ACP + Malonyl-acyl-carrierprotein- → CO2 + 3-oxooctanoyl-acp + ACP  (cytosol)
   Genes: NC_011144_1_1326487_1327887 or NC_011144_1_1526138_1527742 or NC_011144_1_1760695_1761966 or NC_011144_1_1866326_1865367 or NC_011144_1_2136896_2138434 or NC_011144_1_2306868_2308439 or NC_011144_1_2389174_2390700 or NC_011144_1_25168_23960 or NC_011144_1_2878991_2877495 or NC_011144_1_2881995_2880433 or NC_011144_1_3138353_3136779 or NC_011144_1_3489479_3490900 or NC_011144_1_3738703_3737072 or NC_011144_1_726438_727973

22. (3R)-3-Hydroxyoctanoyl-[acyl-carrier-protein]:NADP+ oxidoreductase (rxn05341_c0), EC 2.3.1.86
   NADP + (R)-3-Hydroxyoctanoyl-[acyl-carrier protein] ⇌ H+ + NADPH + 3-oxooctanoyl-acp  (cytosol)
   Genes: NC_011144_1_1326487_1327887 or NC_011144_1_1526138_1527742 or NC_011144_1_1759508_1760245 or NC_011144_1_2136896_2138434 or NC_011144_1_2306868_2308439 or NC_011144_1_2389174_2390700 or NC_011144_1_2878991_2877495 or NC_011144_1_2881995_2880433 or NC_011144_1_3138353_3136779 or NC_011144_1_3489479_3490900 or NC_011144_1_3738703_3737072 or NC_011144_1_726438_727973

23. (3R)-3-Hydroxypalmitoyl-[acyl-carrier-protein] hydro-lyase (rxn05332_c0), EC 2.3.1.86
   R-3-hydroxypalmitoyl-acyl-carrierprotein- ⇌ H2O + (2E)-Hexadecenoyl-[acp]  (cytosol)
   Genes: NC_011144_1_1326487_1327887 or NC_011144_1_1526138_1527742 or NC_011144_1_2136896_2138434 or NC_011144_1_2306868_2308439 or NC_011144_1_2389174_2390700 or NC_011144_1_25713_25213 or NC_011144_1_2878991_2877495 or NC_011144_1_2881995_2880433 or NC_011144_1_3138353_3136779 or NC_011144_1_3489479_3490900 or NC_011144_1_3738703_3737072 or NC_011144_1_726438_727973

24. Hexadecanoyl-[acyl-carrier protein]:malonyl-CoA C-acyltransferase(decarboxylating, oxoacyl- and enoyl-reducing) (rxn05328_c0), EC 2.3.1.86
   H+ + NADH + (2E)-Hexadecenoyl-[acp] → NAD + hexadecanoyl-acp  (cytosol)
   Genes: NC_011144_1_1326487_1327887 or NC_011144_1_1526138_1527742 or NC_011144_1_2136896_2138434 or NC_011144_1_2306868_2308439 or NC_011144_1_23624_22857 or NC_011144_1_2389174_2390700 or NC_011144_1_2878991_2877495 or NC_011144_1_2881995_2880433 or NC_011144_1_3138353_3136779 or NC_011144_1_3489479_3490900 or NC_011144_1_3738703_3737072 or NC_011144_1_726438_727973

25. trans hexadecenoyl-[acp] reductase (rxn08392_c0), EC 1.3.1.9
   H+ + NADH + (2E)-Hexadecenoyl-[acp] → NAD + Palmitoyl-ACP  (cytosol)
   Genes: NC_011144_1_23624_22857

26. 3-oxoacyl-[acyl-carrier-protein] synthase (n-C18:0) (rxn08001_c0), EC 2.3.1.179, 2.3.1.41
   H+ + Malonyl-acyl-carrierprotein- + Palmitoyl-ACP → CO2 + ACP + 3-Oxooctadecanoyl-[acyl-carrier protein]  (cytosol)
   Genes: NC_011144_1_1760695_1761966 or NC_011144_1_25168_23960

27. 3-oxoacyl-[acyl-carrier-protein] reductase (n-C18:0) (rxn07992_c0), EC 1.1.1.100
   H+ + NADPH + 3-Oxooctadecanoyl-[acyl-carrier protein] ⇌ NADP + R-3-Hydroxyoctadecanoyl-acyl-carrierprotein-  (cytosol)
   Genes: NC_011144_1_1759508_1760245

28. 3-hydroxyacyl-[acyl-carrier-protein] dehydratase (n-C18:0) (rxn07979_c0), EC 4.2.1.59, 4.2.1.58, 4.2.1.60, 4.2.1.61
   R-3-Hydroxyoctadecanoyl-acyl-carrierprotein- → H2O + trans-octadec-2-enoyl-[acyl-carrier protein]  (cytosol)
   Genes: NC_011144_1_25713_25213

29. (3R)-3-Hydroxybutanoyl-[acyl-carrier-protein] hydro-lyase (rxn05334_c0), EC 2.3.1.86
   (R)-3-Hydroxyoctanoyl-[acyl-carrier protein] → H2O + (2E)-Octenoyl-[acp]  (cytosol)
   Genes: NC_011144_1_1326487_1327887 or NC_011144_1_1526138_1527742 or NC_011144_1_2136896_2138434 or NC_011144_1_2306868_2308439 or NC_011144_1_2389174_2390700 or NC_011144_1_25713_25213 or NC_011144_1_2878991_2877495 or NC_011144_1_2881995_2880433 or NC_011144_1_3138353_3136779 or NC_011144_1_3489479_3490900 or NC_011144_1_3738703_3737072 or NC_011144_1_726438_727973

30. Octanoyl-[acyl-carrier protein]:malonyl-CoA C-acyltransferase(decarboxylating, oxoacyl- and enoyl-reducing) (rxn05325_c0), EC 2.3.1.86
   H+ + NADH + (2E)-Octenoyl-[acp] → NAD + Octanoyl-ACP  (cytosol)
   Genes: NC_011144_1_1326487_1327887 or NC_011144_1_1526138_1527742 or NC_011144_1_2136896_2138434 or NC_011144_1_2306868_2308439 or NC_011144_1_23624_22857 or NC_011144_1_2389174_2390700 or NC_011144_1_2878991_2877495 or NC_011144_1_2881995_2880433 or NC_011144_1_3138353_3136779 or NC_011144_1_3489479_3490900 or NC_011144_1_3738703_3737072 or NC_011144_1_726438_727973

31. Octanoyl-[acyl-carrier protein]:malonyl-[acyl-carrier-protein] C-acyltransferase (decarboxylating) (rxn05343_c0), EC 2.3.1.179, 2.3.1.41
   H+ + Octanoyl-ACP + Malonyl-acyl-carrierprotein- → CO2 + 3-oxodecanoyl-acp + ACP  (cytosol)
   Genes: NC_011144_1_1326487_1327887 or NC_011144_1_1526138_1527742 or NC_011144_1_1760695_1761966 or NC_011144_1_1866326_1865367 or NC_011144_1_2136896_2138434 or NC_011144_1_2306868_2308439 or NC_011144_1_2389174_2390700 or NC_011144_1_25168_23960 or NC_011144_1_2878991_2877495 or NC_011144_1_2881995_2880433 or NC_011144_1_3138353_3136779 or NC_011144_1_3489479_3490900 or NC_011144_1_3738703_3737072 or NC_011144_1_726438_727973

32. (3R)-3-Hydroxydecanoyl-[acyl-carrier-protein]:NADP+ oxidoreductase (rxn05338_c0), EC 2.3.1.86
   H+ + NADPH + 3-oxodecanoyl-acp → NADP + (R)-3-Hydroxydecanoyl-[acyl-carrier protein]  (cytosol)
   Genes: NC_011144_1_1326487_1327887 or NC_011144_1_1526138_1527742 or NC_011144_1_1759508_1760245 or NC_011144_1_2136896_2138434 or NC_011144_1_2306868_2308439 or NC_011144_1_2389174_2390700 or NC_011144_1_2878991_2877495 or NC_011144_1_2881995_2880433 or NC_011144_1_3138353_3136779 or NC_011144_1_3489479_3490900 or NC_011144_1_3738703_3737072 or NC_011144_1_726438_727973

33. (3R)-3-Hydroxybutanoyl-[acyl-carrier-protein] hydro-lyase (rxn05333_c0), EC 2.3.1.86
   (R)-3-Hydroxydecanoyl-[acyl-carrier protein] ⇌ H2O + (2E)-Decenoyl-[acp]  (cytosol)
   Genes: NC_011144_1_1326487_1327887 or NC_011144_1_1526138_1527742 or NC_011144_1_2136896_2138434 or NC_011144_1_2306868_2308439 or NC_011144_1_2389174_2390700 or NC_011144_1_25713_25213 or NC_011144_1_2878991_2877495 or NC_011144_1_2881995_2880433 or NC_011144_1_3138353_3136779 or NC_011144_1_3489479_3490900 or NC_011144_1_3738703_3737072 or NC_011144_1_726438_727973

34. Decanoyl-[acyl-carrier protein]:malonyl-CoA C-acyltransferase(decarboxylating, oxoacyl- and enoyl-reducing) (rxn05327_c0), EC 2.3.1.86
   H+ + NADH + (2E)-Decenoyl-[acp] → NAD + Decanoyl-ACP  (cytosol)
   Genes: NC_011144_1_1326487_1327887 or NC_011144_1_1526138_1527742 or NC_011144_1_2136896_2138434 or NC_011144_1_2306868_2308439 or NC_011144_1_23624_22857 or NC_011144_1_2389174_2390700 or NC_011144_1_2878991_2877495 or NC_011144_1_2881995_2880433 or NC_011144_1_3138353_3136779 or NC_011144_1_3489479_3490900 or NC_011144_1_3738703_3737072 or NC_011144_1_726438_727973

35. Decanoyl-[acyl-carrier protein]:malonyl-[acyl-carrier-protein] C-acyltransferase (decarboxylating) (rxn05348_c0), EC 2.3.1.179, 2.3.1.41
   H+ + Decanoyl-ACP + Malonyl-acyl-carrierprotein- → CO2 + 3-oxododecanoyl-acp + ACP  (cytosol)
   Genes: NC_011144_1_1326487_1327887 or NC_011144_1_1526138_1527742 or NC_011144_1_1760695_1761966 or NC_011144_1_1866326_1865367 or NC_011144_1_2136896_2138434 or NC_011144_1_2306868_2308439 or NC_011144_1_2389174_2390700 or NC_011144_1_25168_23960 or NC_011144_1_2878991_2877495 or NC_011144_1_2881995_2880433 or NC_011144_1_3138353_3136779 or NC_011144_1_3489479_3490900 or NC_011144_1_3738703_3737072 or NC_011144_1_726438_727973

36. (3R)-3-Hydroxydodecanoyl-[acyl-carrier-protein]:NADP+ oxidoreductase (rxn05340_c0), EC 2.3.1.86
   NADP + D-3-Hydroxydodecanoyl-[acp] ⇌ H+ + NADPH + 3-oxododecanoyl-acp  (cytosol)
   Genes: NC_011144_1_1326487_1327887 or NC_011144_1_1526138_1527742 or NC_011144_1_1759508_1760245 or NC_011144_1_2136896_2138434 or NC_011144_1_2306868_2308439 or NC_011144_1_2389174_2390700 or NC_011144_1_2878991_2877495 or NC_011144_1_2881995_2880433 or NC_011144_1_3138353_3136779 or NC_011144_1_3489479_3490900 or NC_011144_1_3738703_3737072 or NC_011144_1_726438_727973

37. fatty-acyl-ACP hydrolase (rxn08433_c0), EC 3.1.2.14
   H2O + Decanoyl-ACP → H+ + ACP + Decanoate  (cytosol)

38. fatty-acid--CoA ligase (decanoate), peroxisomal (rxn09453_c0), EC 6.2.1.2, 6.2.1.3
   ATP + CoA + Decanoate → H+ + AMP + PPi + Decanoyl-CoA  (cytosol)
   Genes: NC_011144_1_2306862_2308418 or NC_011144_1_2389180_2390715

39. fatty-acyl-ACP hydrolase (rxn08438_c0), EC 3.1.2.14
   H2O + Octanoyl-ACP → H+ + ACP + octanoate  (cytosol)

40. octanoyl-CoA ligase (rxn09444_c0), EC 6.2.1.2, 6.2.1.3
   ATP + CoA + octanoate → H+ + AMP + PPi + Octanoyl-CoA  (cytosol)
   Genes: NC_011144_1_2306862_2308418 or NC_011144_1_2389180_2390715

41. (3R)-3-Hydroxypalmitoyl-[acyl-carrier-protein] hydro-lyase (rxn05335_c0), EC 2.3.1.86
   HMA ⇌ H2O + (2E)-Tetradecenoyl-[acp]  (cytosol)
   Genes: NC_011144_1_1326487_1327887 or NC_011144_1_1526138_1527742 or NC_011144_1_2136896_2138434 or NC_011144_1_2306868_2308439 or NC_011144_1_2389174_2390700 or NC_011144_1_25713_25213 or NC_011144_1_2878991_2877495 or NC_011144_1_2881995_2880433 or NC_011144_1_3138353_3136779 or NC_011144_1_3489479_3490900 or NC_011144_1_3738703_3737072 or NC_011144_1_726438_727973

42. Tetradecanoyl-[acyl-carrier protein]:malonyl-CoA C-acyltransferase(decarboxylating, oxoacyl- and enoyl-reducing) (rxn05323_c0), EC 2.3.1.86
   H+ + NADH + (2E)-Tetradecenoyl-[acp] → NAD + Myristoyl-ACP  (cytosol)
   Genes: NC_011144_1_1326487_1327887 or NC_011144_1_1526138_1527742 or NC_011144_1_2136896_2138434 or NC_011144_1_2306868_2308439 or NC_011144_1_23624_22857 or NC_011144_1_2389174_2390700 or NC_011144_1_2878991_2877495 or NC_011144_1_2881995_2880433 or NC_011144_1_3138353_3136779 or NC_011144_1_3489479_3490900 or NC_011144_1_3738703_3737072 or NC_011144_1_726438_727973

43. Tetradecanoyl-[acyl-carrier protein]:malonyl-[acyl-carrier-protein] C-acyltransferase (decarboxylating) (rxn05344_c0), EC 2.3.1.179, 2.3.1.41
   H+ + Myristoyl-ACP + Malonyl-acyl-carrierprotein- → CO2 + 3-oxohexadecanoyl-acp + ACP  (cytosol)
   Genes: NC_011144_1_1326487_1327887 or NC_011144_1_1526138_1527742 or NC_011144_1_1760695_1761966 or NC_011144_1_1866326_1865367 or NC_011144_1_2136896_2138434 or NC_011144_1_2306868_2308439 or NC_011144_1_2389174_2390700 or NC_011144_1_25168_23960 or NC_011144_1_2878991_2877495 or NC_011144_1_2881995_2880433 or NC_011144_1_3138353_3136779 or NC_011144_1_3489479_3490900 or NC_011144_1_3738703_3737072 or NC_011144_1_726438_727973

44. (3R)-3-Hydroxypalmitoyl-[acyl-carrier-protein]:NADP+ oxidoreductase (rxn05336_c0), EC 2.3.1.86
   NADP + R-3-hydroxypalmitoyl-acyl-carrierprotein- ⇌ H+ + NADPH + 3-oxohexadecanoyl-acp  (cytosol)
   Genes: NC_011144_1_1326487_1327887 or NC_011144_1_1526138_1527742 or NC_011144_1_1759508_1760245 or NC_011144_1_2136896_2138434 or NC_011144_1_2306868_2308439 or NC_011144_1_2389174_2390700 or NC_011144_1_2878991_2877495 or NC_011144_1_2881995_2880433 or NC_011144_1_3138353_3136779 or NC_011144_1_3489479_3490900 or NC_011144_1_3738703_3737072 or NC_011144_1_726438_727973

45. fatty-acyl-ACP hydrolase (rxn08434_c0), EC 3.1.2.14
   H2O + Myristoyl-ACP → H+ + ACP + Myristic acid  (cytosol)

46. acyl-coenzyme A ligase (rxn05736_c0), EC 6.2.1.2, 6.2.1.3
   ATP + CoA + Myristic acid → H+ + AMP + PPi + Myristoyl-CoA  (cytosol)
   Genes: NC_011144_1_2306862_2308418 or NC_011144_1_2389180_2390715

47. (3R)-3-Hydroxybutanoyl-[acyl-carrier protein]:NADP+ oxidoreductase (rxn05339_c0), EC 2.3.1.86
   NADP + (R)-3-Hydroxybutanoyl-[acyl-carrier protein] ⇌ H+ + NADPH + Acetoacetyl-ACP  (cytosol)
   Genes: NC_011144_1_1326487_1327887 or NC_011144_1_1526138_1527742 or NC_011144_1_1759508_1760245 or NC_011144_1_2136896_2138434 or NC_011144_1_2306868_2308439 or NC_011144_1_2389174_2390700 or NC_011144_1_2878991_2877495 or NC_011144_1_2881995_2880433 or NC_011144_1_3138353_3136779 or NC_011144_1_3489479_3490900 or NC_011144_1_3738703_3737072 or NC_011144_1_726438_727973

48. acyl-[acyl-carrier-protein]:NAD+ oxidoreductase (rxn05994_c0), EC 1.3.1.9
   H+ + NADH + trans-2,3-Dehydroacyl-[acyl-carrier protein] → NAD + Acyl-[acyl-carrier protein]  (cytosol)
   Genes: NC_011144_1_23624_22857

49. (3R)-3-Hydroxypalmitoyl-[acyl-carrier protein] hydro-lyase (rxn06698_c0), EC 4.2.1.59, 4.2.1.58, 4.2.1.60, 4.2.1.61
   R-3-hydroxypalmitoyl-acyl-carrierprotein- ⇌ H2O + 2-Hexadecenoyl-[acyl-carrier protein]  (cytosol)
   Genes: NC_011144_1_25713_25213

50. rxn07579 (rxn07579_c0), EC 1.3.1.9
   H+ + NADH + (2E)-Octadecenoyl-[acp] → NAD + Stearoyl-[acyl-carrier protein]  (cytosol)
   Genes: NC_011144_1_23624_22857

51. RXN-9548 (rxn34724_c0), EC 3.1.2.14
   H2O + Stearoyl-[acyl-carrier protein] → H+ + ACP + ocdca  (cytosol)

52. acyl-coenzyme A ligase (rxn09449_c0), EC 6.2.1.2, 6.2.1.3
   ATP + CoA + ocdca → H+ + AMP + PPi + strcoa  (cytosol)
   Genes: NC_011144_1_2306862_2308418 or NC_011144_1_2389180_2390715

53. 3-oxoacyl-[acyl-carrier-protein] synthase (n-C12:1) (rxn07997_c0), EC 2.3.1.179, 2.3.1.41
   H+ + Malonyl-acyl-carrierprotein- + cis-dec-3-enoyl-[acyl-carrier protein] → CO2 + ACP + 3-oxo-cis-dodec-5-enoyl-[acyl-carrier protein]  (cytosol)
   Genes: NC_011144_1_1760695_1761966 or NC_011144_1_25168_23960

54. 3-oxoacyl-[acyl-carrier-protein] reductase (n-C12:1) (rxn07987_c0), EC 1.1.1.100
   H+ + NADPH + 3-oxo-cis-dodec-5-enoyl-[acyl-carrier protein] ⇌ NADP + (R)-3-hydroxy-cis-dodec-5-enoyl-[acyl-carrier protein]  (cytosol)
   Genes: NC_011144_1_1759508_1760245

55. 3-hydroxyacyl-[acyl-carrier-protein] dehydratase (n-C12:1) (rxn07976_c0), EC 4.2.1.59, 4.2.1.58, 4.2.1.60, 4.2.1.61
   (R)-3-hydroxy-cis-dodec-5-enoyl-[acyl-carrier protein] → H2O + trans-3-cis-5-dodecenoyl-[acyl-carrier protein]  (cytosol)
   Genes: NC_011144_1_25713_25213

56. enoyl-[acyl-carrier-protein] reductase (NADH) (n-C12:1) (rxn08386_c0), EC 1.3.1.9
   H+ + NADH + trans-3-cis-5-dodecenoyl-[acyl-carrier protein] ⇌ NAD + cis-dodec-5-enoyl-[acyl-carrier protein]  (cytosol)
   Genes: NC_011144_1_23624_22857

57. 3-oxoacyl-[acyl-carrier-protein] synthase (n-C14:1) (rxn07998_c0), EC 2.3.1.179, 2.3.1.41
   H+ + Malonyl-acyl-carrierprotein- + cis-dodec-5-enoyl-[acyl-carrier protein] → CO2 + ACP + 3-oxo-cis-myristol-7-eoyl-[acyl-carrier protein]  (cytosol)
   Genes: NC_011144_1_1760695_1761966 or NC_011144_1_25168_23960

58. 3-oxoacyl-[acyl-carrier-protein] reductase (n-C14:1) (rxn07989_c0), EC 1.1.1.100
   H+ + NADPH + 3-oxo-cis-myristol-7-eoyl-[acyl-carrier protein] ⇌ NADP + (R)-3-hydroxy-cis-myristol-7-eoyl-[acyl-carrier protein]  (cytosol)
   Genes: NC_011144_1_1759508_1760245

59. 3-hydroxyacyl-[acyl-carrier-protein] dehydratase (n-C14:1) (rxn07977_c0), EC 4.2.1.59, 4.2.1.58, 4.2.1.60, 4.2.1.61
   (R)-3-hydroxy-cis-myristol-7-eoyl-[acyl-carrier protein] → H2O + trans-3-cis-7-myristoleoyl-[acyl-carrier protein]  (cytosol)
   Genes: NC_011144_1_25713_25213

60. enoyl-[acyl-carrier-protein] reductase (NADH) (n-C14:1) (rxn08390_c0), EC 1.3.1.9
   H+ + NADH + trans-3-cis-7-myristoleoyl-[acyl-carrier protein] ⇌ NAD + Tetradecenoyl-ACP  (cytosol)
   Genes: NC_011144_1_23624_22857

61. 3-oxoacyl-[acyl-carrier-protein] synthase (n-C16:1) (rxn08000_c0), EC 2.3.1.179, 2.3.1.41
   H+ + Malonyl-acyl-carrierprotein- + Tetradecenoyl-ACP → CO2 + ACP + 3-oxo-cis-palm-9-eoyl-[acyl-carrier protein]  (cytosol)
   Genes: NC_011144_1_1760695_1761966 or NC_011144_1_25168_23960

62. 3-oxoacyl-[acyl-carrier-protein] reductase (n-C16:1) (rxn07991_c0), EC 1.1.1.100
   H+ + NADPH + 3-oxo-cis-palm-9-eoyl-[acyl-carrier protein] ⇌ NADP + (R)-3-hydroxy-cis-palm-9-eoyl-[acyl-carrier protein]  (cytosol)
   Genes: NC_011144_1_1759508_1760245

63. 3-hydroxyacyl-[acyl-carrier-protein] dehydratase (n-C16:1) (rxn07978_c0), EC 4.2.1.59, 4.2.1.58, 4.2.1.60, 4.2.1.61
   (R)-3-hydroxy-cis-palm-9-eoyl-[acyl-carrier protein] → H2O + trans-3-cis-9-palmitoleoyl-[acyl-carrier protein]  (cytosol)
   Genes: NC_011144_1_25713_25213

64. enoyl-[acyl-carrier-protein] reductase (NADH) (n-C16:1) (rxn08394_c0), EC 1.3.1.9
   H+ + NADH + trans-3-cis-9-palmitoleoyl-[acyl-carrier protein] ⇌ NAD + Hexadecenoyl-ACP  (cytosol)
   Genes: NC_011144_1_23624_22857

65. 3-oxoacyl-[acyl-carrier-protein] synthase (n-C18:1) (rxn08002_c0), EC 2.3.1.179, 2.3.1.41
   H+ + Malonyl-acyl-carrierprotein- + Hexadecenoyl-ACP → CO2 + ACP + 3-oxo-cis-vacc-11-enoyl-[acyl-carrier protein]  (cytosol)
   Genes: NC_011144_1_1760695_1761966 or NC_011144_1_25168_23960

66. 3-oxoacyl-[acyl-carrier-protein] reductase (n-C18:1) (rxn07993_c0), EC 1.1.1.100
   H+ + NADPH + 3-oxo-cis-vacc-11-enoyl-[acyl-carrier protein] ⇌ NADP + (R)-3-hydroxy-cis-vacc-11-enoyl-[acyl-carrier protein]  (cytosol)
   Genes: NC_011144_1_1759508_1760245

67. 3-hydroxyacyl-[acyl-carrier-protein] dehydratase (n-C18:1) (rxn07980_c0), EC 4.2.1.59, 4.2.1.58, 4.2.1.60, 4.2.1.61
   (R)-3-hydroxy-cis-vacc-11-enoyl-[acyl-carrier protein] → H2O + trans-3-cis-11-vacceoyl-[acyl-carrier protein]  (cytosol)
   Genes: NC_011144_1_25713_25213

68. enoyl-[acyl-carrier-protein] reductase (NADH) (n-C18:1) (rxn08398_c0), EC 1.3.1.9
   H+ + NADH + trans-3-cis-11-vacceoyl-[acyl-carrier protein] ⇌ NAD + Octadecenoyl-ACP  (cytosol)
   Genes: NC_011144_1_23624_22857

69. fatty-acid-CoA ligase (decanoate transport via vectoral Co-A coupling) (rxn08448_c0), EC 6.2.1.2, 6.2.1.3
   ATP [cytosol] + CoA [cytosol] + H+ [extracellular space] + Decanoate [extracellular space] → 2 H+ [cytosol] + AMP [cytosol] + PPi [cytosol] + Decanoyl-CoA [cytosol]
   Genes: NC_011144_1_2306862_2308418 or NC_011144_1_2389180_2390715

70. fatty-acid-CoA ligase (dodecanoate transport via vectoral Co-A coupling) (rxn08449_c0), EC 6.2.1.2, 6.2.1.3
   ATP [cytosol] + CoA [cytosol] + H+ [extracellular space] + ddca [extracellular space] → 2 H+ [cytosol] + AMP [cytosol] + PPi [cytosol] + Lauroyl-CoA [cytosol]
   Genes: NC_011144_1_2306862_2308418 or NC_011144_1_2389180_2390715

71. fatty-acid-CoA ligase (tetradecanoate transport via vectoral Co-A coupling) (rxn08450_c0), EC 6.2.1.2, 6.2.1.3
   ATP [cytosol] + CoA [cytosol] + H+ [extracellular space] + Myristic acid [extracellular space] → 2 H+ [cytosol] + AMP [cytosol] + PPi [cytosol] + Myristoyl-CoA [cytosol]
   Genes: NC_011144_1_2306862_2308418 or NC_011144_1_2389180_2390715

72. fatty-acid-CoA ligase (tetradecenoate transport via vectoral Co-A coupling) (rxn08451_c0), EC 6.2.1.2, 6.2.1.3
   ATP [cytosol] + CoA [cytosol] + H+ [extracellular space] + tetradecenoate [extracellular space] → H+ [cytosol] + AMP [cytosol] + PPi [cytosol] + Tetradecenoyl-CoA [cytosol]
   Genes: NC_011144_1_2306862_2308418 or NC_011144_1_2389180_2390715

73. fatty-acid-CoA ligase (hexadecanoate transport via vectoral Co-A coupling) (rxn08452_c0), EC 6.2.1.2, 6.2.1.3
   ATP [cytosol] + CoA [cytosol] + H+ [extracellular space] + Palmitate [extracellular space] → 2 H+ [cytosol] + AMP [cytosol] + PPi [cytosol] + Palmitoyl-CoA [cytosol]
   Genes: NC_011144_1_2306862_2308418 or NC_011144_1_2389180_2390715

74. fatty-acid-CoA ligase (hexadecenoate transport via vectoral Co-A coupling) (rxn08453_c0), EC 6.2.1.2, 6.2.1.3
   ATP [cytosol] + CoA [cytosol] + H+ [extracellular space] + hexadecenoate [extracellular space] → H+ [cytosol] + AMP [cytosol] + PPi [cytosol] + Hexadecenoyl-CoA [cytosol]
   Genes: NC_011144_1_2306862_2308418 or NC_011144_1_2389180_2390715

75. fatty-acid-CoA ligase (octadecanoate transport via vectoral Co-A coupling) (rxn08454_c0), EC 6.2.1.2, 6.2.1.3
   ATP [cytosol] + CoA [cytosol] + H+ [extracellular space] + ocdca [extracellular space] → 2 H+ [cytosol] + AMP [cytosol] + PPi [cytosol] + strcoa [cytosol]
   Genes: NC_011144_1_2306862_2308418 or NC_011144_1_2389180_2390715

76. fatty-acid-CoA ligase (octadecenoate transport via vectoral Co-A coupling) (rxn08455_c0), EC 6.2.1.2, 6.2.1.3
   ATP [cytosol] + CoA [cytosol] + H+ [extracellular space] + octadecenoate [extracellular space] → H+ [cytosol] + AMP [cytosol] + PPi [cytosol] + Octadecenoyl-CoA [cytosol]
   Genes: NC_011144_1_2306862_2308418 or NC_011144_1_2389180_2390715

77. fatty-acid-CoA ligase (hexanoate transport via vectoral Co-A coupling) (rxn08456_c0), EC 6.2.1.2, 6.2.1.3
   ATP [cytosol] + CoA [cytosol] + H+ [extracellular space] + Hexanoate [extracellular space] → 2 H+ [cytosol] + AMP [cytosol] + PPi [cytosol] + Hexanoyl-CoA [cytosol]
   Genes: NC_011144_1_2306862_2308418 or NC_011144_1_2389180_2390715

78. fatty-acid-CoA ligase (octanoate transport via vectoral Co-A coupling) (rxn08457_c0), EC 6.2.1.2, 6.2.1.3
   ATP [cytosol] + CoA [cytosol] + H+ [extracellular space] + octanoate [extracellular space] → 2 H+ [cytosol] + AMP [cytosol] + PPi [cytosol] + Octanoyl-CoA [cytosol]
   Genes: NC_011144_1_2306862_2308418 or NC_011144_1_2389180_2390715

79. fatty-acid--CoA ligase (octadecynoate) (rxn09447_c0), EC 6.2.1.2, 6.2.1.3
   ATP + CoA + octadecynoate → AMP + PPi + Octadecynoyl-CoA  (cytosol)
   Genes: NC_011144_1_2306862_2308418 or NC_011144_1_2389180_2390715

80. fatty-acyl-ACP hydrolase (rxn09456_c0), EC 3.1.2.14
   H2O + Octadecanoyl-ACP → H+ + ACP + ocdca  (cytosol)

81. fatty-acid--CoA ligase (Iso-C16:1) (rxn10019_c0), EC 6.2.1.2, 6.2.1.3
   ATP + CoA + Fatty acid (Iso-C16:1) ⇌ H+ + AMP + PPi + Iso-C16:1 CoA  (cytosol)
   Genes: NC_011144_1_2306862_2308418 or NC_011144_1_2389180_2390715

82. fatty-acid--CoA ligase (anteiso-C17:1) (rxn10020_c0), EC 6.2.1.2, 6.2.1.3
   ATP + CoA + Fatty acid (Anteiso-C17:1) ⇌ H+ + AMP + PPi + Anteiso-C17:1 CoA  (cytosol)
   Genes: NC_011144_1_2306862_2308418 or NC_011144_1_2389180_2390715

83. fatty-acid--CoA ligase (Iso-C17:1) (rxn10021_c0), EC 6.2.1.2, 6.2.1.3
   ATP + CoA + Fatty acid (Iso-C17:1) ⇌ H+ + AMP + PPi + Iso-C17:1 CoA  (cytosol)
   Genes: NC_011144_1_2306862_2308418 or NC_011144_1_2389180_2390715

84. fatty-acid--CoA ligase (Iso-C14:0) (rxn10404_c0), EC 6.2.1.2, 6.2.1.3
   ATP + CoA + fa1 → AMP + PPi + Iso-C14:0 CoA  (cytosol)
   Genes: NC_011144_1_2306862_2308418 or NC_011144_1_2389180_2390715

85. fatty-acid--CoA ligase (anteiso-C15:0) (rxn10405_c0), EC 6.2.1.2, 6.2.1.3
   ATP + CoA + fa4 → AMP + PPi + Anteiso-C15:0 CoA  (cytosol)
   Genes: NC_011144_1_2306862_2308418 or NC_011144_1_2389180_2390715

86. fatty-acid--CoA ligase (Iso-C15:0) (rxn10406_c0), EC 6.2.1.2, 6.2.1.3
   ATP + CoA + fa3 → AMP + PPi + Iso-C15:0 CoA  (cytosol)
   Genes: NC_011144_1_2306862_2308418 or NC_011144_1_2389180_2390715

87. fatty-acid--CoA ligase (Iso-C16:0) (rxn10407_c0), EC 6.2.1.2, 6.2.1.3
   ATP + CoA + fa6 → AMP + PPi + Iso-C16:0 CoA  (cytosol)
   Genes: NC_011144_1_2306862_2308418 or NC_011144_1_2389180_2390715

88. fatty-acid--CoA ligase (Iso-C17:0) (rxn10409_c0), EC 6.2.1.2, 6.2.1.3
   ATP + CoA + fa11 → AMP + PPi + Iso-C17:0 CoA  (cytosol)
   Genes: NC_011144_1_2306862_2308418 or NC_011144_1_2389180_2390715

89. acyl coa transferase (c18:1(c9)) (rxn12282_c0), EC 6.2.1.2, 6.2.1.3
   ATP + CoA + Oleate → H+ + AMP + PPi + cis-octadec-9-enoyl-coa  (cytosol)
   Genes: NC_011144_1_2306862_2308418 or NC_011144_1_2389180_2390715

90. b-ketoacyl synthetase (Iso-C14:0) (rxn13667_c0), EC 2.3.1.179, 2.3.1.41
   12 H+ + 8 NADPH + 4 Malonyl-acyl-carrierprotein- + Iso-C6:0 ACP → 4 CO2 + 4 H2O + 8 NADP + 4 ACP + Iso-C14:0 ACP  (cytosol)
   Genes: NC_011144_1_1760695_1761966 or NC_011144_1_25168_23960

91. b-ketoacyl synthetase (Iso-C15:0) (rxn13668_c0), EC 2.3.1.179, 2.3.1.41
   12 H+ + 8 NADPH + 4 Malonyl-acyl-carrierprotein- + Iso-C7:0 ACP → 4 CO2 + 4 H2O + 8 NADP + 4 ACP + iso-C15:0 ACP  (cytosol)
   Genes: NC_011144_1_1760695_1761966 or NC_011144_1_25168_23960

92. b-ketoacyl synthetase (C15:0) (rxn13669_c0), EC 2.3.1.179, 2.3.1.41
   15 H+ + 10 NADPH + 5 Malonyl-acyl-carrierprotein- + Fatty Acid (n-C5:0 ACP) → 5 CO2 + 5 H2O + 10 NADP + 5 ACP + pentadecanoyl-ACP (n-C15:0ACP)  (cytosol)
   Genes: NC_011144_1_1760695_1761966 or NC_011144_1_25168_23960

93. b-ketoacyl synthetase (Iso-C16:0) (rxn13671_c0), EC 2.3.1.179, 2.3.1.41
   15 H+ + 10 NADPH + 5 Malonyl-acyl-carrierprotein- + Iso-C6:0 ACP → 5 CO2 + 5 H2O + 10 NADP + 5 ACP + Iso-C16:0 ACP  (cytosol)
   Genes: NC_011144_1_1760695_1761966 or NC_011144_1_25168_23960

94. b-ketoacyl synthetase (C17:0) (rxn13673_c0), EC 2.3.1.179, 2.3.1.41
   18 H+ + 12 NADPH + 6 Malonyl-acyl-carrierprotein- + Fatty Acid (n-C5:0 ACP) → 6 CO2 + 6 H2O + 12 NADP + 6 ACP + heptadecanoyl-ACP (n-C17:0ACP)  (cytosol)
   Genes: NC_011144_1_1760695_1761966 or NC_011144_1_25168_23960

95. MALONYL-ACPDECARBOX-RXN (rxn27984_c0), EC 2.3.1.179, 2.3.1.41
   H+ + Malonyl-acyl-carrierprotein- → CO2 + Acetyl-ACP  (cytosol)
   Genes: NC_011144_1_1760695_1761966 or NC_011144_1_25168_23960

96. Acyl-[acyl-carrier-protein]:malonyl-[acyl-carrier-protein] C-acyltransferase (decarboxylating) (rxn05347_c0), EC 2.3.1.179, 2.3.1.41
   H+ + Malonyl-acyl-carrierprotein- + Acetyl-ACP → CO2 + Acetoacetyl-ACP + ACP  (cytosol)
   Genes: NC_011144_1_1326487_1327887 or NC_011144_1_1526138_1527742 or NC_011144_1_1760695_1761966 or NC_011144_1_1866326_1865367 or NC_011144_1_2136896_2138434 or NC_011144_1_2306868_2308439 or NC_011144_1_2389174_2390700 or NC_011144_1_25168_23960 or NC_011144_1_2878991_2877495 or NC_011144_1_2881995_2880433 or NC_011144_1_3138353_3136779 or NC_011144_1_3489479_3490900 or NC_011144_1_3738703_3737072 or NC_011144_1_726438_727973